Microbial metabolism in diverse environments - Enterococcus faecium ATCC 8459 = NRRL B-2354
KEGG pathway efm01120
Organism: Enterococcus faecium ATCC 8459 = NRRL B-2354 (Prokaryotes > Bacteria > Bacilli > Enterococcus)
Derived from the reference map by orthology, which does not show that the pathway is active here.
Class: Pathway map

Pentose phosphate pathway, oxidative phase, glucose-6P => ribulose-5P (module M00006, complete in this genome):
1) beta-D-Glucose 6-phosphate <=> D-Glucono-1,5-lactone 6-phosphate. beta-D-Glucose 6-phosphate + NADP+ <=> D-Glucono-1,5-lactone 6-phosphate + NADPH + H+ (R02736, EC 1.1.1.363, 1.1.1.49). Catalysed by glucose-6-phosphate 1-dehydrogenase: M7W_2095. Alternatively: beta-D-Glucose 6-phosphate + NAD+ <=> D-Glucono-1,5-lactone 6-phosphate + NADH + H+ (R10907, EC 1.1.1.363). Catalysed by glucose-6-phosphate 1-dehydrogenase: M7W_2095.
2) D-Glucono-1,5-lactone 6-phosphate <=> 6-Phospho-D-gluconate. D-Glucono-1,5-lactone 6-phosphate + H2O <=> 6-Phospho-D-gluconate (R02035, EC 3.1.1.31). Catalysed by 6-phosphogluconolactonase: M7W_2346.
3) 6-Phospho-D-gluconate <=> D-Ribulose 5-phosphate. 6-Phospho-D-gluconate + NADP+ <=> D-Ribulose 5-phosphate + CO2 + NADPH + H+ (R01528, EC 1.1.1.44). Catalysed by 6-phosphogluconate dehydrogenase: M7W_1481, M7W_2000. Alternatively: 6-Phospho-D-gluconate + NAD+ <=> D-Ribulose 5-phosphate + CO2 + NADH + H+ (R10221, EC 1.1.1.343). Catalysed by 6-phosphogluconate dehydrogenase: M7W_1481, M7W_2000.

Ascorbate degradation, ascorbate => D-xylulose-5P (module M00550, complete in this genome):
1) Ascorbate <=> L-Ascorbate 6-phosphate. Protein N(pi)-phospho-L-histidine + Ascorbate <=> Protein histidine + L-Ascorbate 6-phosphate (R07671, EC 2.7.1.194). Catalysed by ascorbate PTS system EIIA or EIIAB component: M7W_1496, M7W_210; ascorbate PTS system EIIB component: M7W_1498, M7W_1888, M7W_199, M7W_209, M7W_533; ascorbate PTS system EIIC component: M7W_1497, M7W_1887, M7W_534.
2) L-Ascorbate 6-phosphate <=> 3-Dehydro-L-gulonate 6-phosphate. L-Ascorbate 6-phosphate + H2O <=> 3-Dehydro-L-gulonate 6-phosphate (R07677, EC 3.1.1.-). Catalysed by L-ascorbate 6-phosphate lactonase: M7W_1495.
3) 3-Dehydro-L-gulonate 6-phosphate <=> L-Xylulose 5-phosphate. 3-Dehydro-L-gulonate 6-phosphate + H+ <=> L-Xylulose 5-phosphate + CO2 (R07125, EC 4.1.1.85). Catalysed by 3-dehydro-L-gulonate-6-phosphate decarboxylase: M7W_1499.
4) L-Xylulose 5-phosphate <=> L-Ribulose 5-phosphate. L-Ribulose 5-phosphate <=> L-Xylulose 5-phosphate (R03244, EC 5.1.3.22). Catalysed by L-ribulose-5-phosphate 3-epimerase: M7W_1500.
5) L-Ribulose 5-phosphate <=> D-Xylulose 5-phosphate (R05850, EC 5.1.3.4). Catalysed by L-ribulose-5-phosphate 4-epimerase: M7W_1501, M7W_2352.

Galacturonate degradation, bacteria, galacturonate => pyruvate + glyceraldehyde-3P (module M00631, complete in this genome):
1) D-Galacturonate <=> D-Tagaturonate (R01983, EC 5.3.1.12). Catalysed by glucuronate isomerase: M7W_2506.
2) D-Tagaturonate <=> D-Altronate. D-Altronate + NAD+ <=> D-Tagaturonate + NADH + H+ (R02555, EC 1.1.1.58). Catalysed by tagaturonate reductase: M7W_2504.
3) D-Altronate <=> 2-Dehydro-3-deoxy-D-gluconate. D-Altronate <=> 2-Dehydro-3-deoxy-D-gluconate + H2O (R01540, EC 4.2.1.7). Catalysed by altronate hydrolase: M7W_2505.
4) 2-Dehydro-3-deoxy-D-gluconate <=> 2-Dehydro-3-deoxy-6-phospho-D-gluconate. ATP + 2-Dehydro-3-deoxy-D-gluconate <=> ADP + 2-Dehydro-3-deoxy-6-phospho-D-gluconate (R01541, EC 2.7.1.45). Catalysed by 2-dehydro-3-deoxygluconokinase: M7W_441.
5) 2-Dehydro-3-deoxy-6-phospho-D-gluconate <=> Pyruvate + D-Glyceraldehyde 3-phosphate. 2-Dehydro-3-deoxy-6-phospho-D-gluconate <=> D-Glyceraldehyde 3-phosphate + Pyruvate (R05605, EC 4.1.2.14). Catalysed by 2-dehydro-3-deoxyphosphogluconate aldolase / (4S)-4-hydroxy-2-oxoglutarate aldolase: M7W_440.

Phosphate acetyltransferase-acetate kinase pathway, acetyl-CoA => acetate (module M00579, complete in this genome):
1) Acetyl-CoA <=> Acetyl phosphate. Acetyl-CoA + Orthophosphate <=> CoA + Acetyl phosphate (R00230, EC 2.3.1.8). Catalysed by phosphate acetyltransferase: M7W_840.
2) Acetyl phosphate <=> Acetate. ATP + Acetate <=> ADP + Acetyl phosphate (R00315, EC 2.7.2.1). Catalysed by acetate kinase: M7W_2470.

Pentose phosphate pathway (Pentose phosphate cycle) (module M00004, partly present):
1) beta-D-Glucose 6-phosphate <=> D-Glucono-1,5-lactone 6-phosphate. Reaction R02736 (M7W_2095), as in step 1 of module M00006. Alternatively: Reaction R10907 (M7W_2095), as in step 1 of module M00006.
2) D-Glucono-1,5-lactone 6-phosphate <=> 6-Phospho-D-gluconate. Reaction R02035 (M7W_2346), as in step 2 of module M00006.
3) 6-Phospho-D-gluconate <=> D-Ribulose 5-phosphate. Reaction R01528 (M7W_1481, M7W_2000), as in step 3 of module M00006. Alternatively: Reaction R10221 (M7W_1481, M7W_2000), as in step 3 of module M00006.
4) D-Ribulose 5-phosphate <=> D-Xylulose 5-phosphate (R01529, EC 5.1.3.1). Catalysed by ribulose-phosphate 3-epimerase: M7W_1508, M7W_2573.
5) From the product of step 3: D-Ribulose 5-phosphate <=> D-Ribose 5-phosphate. D-Ribose 5-phosphate <=> D-Ribulose 5-phosphate (R01056, EC 5.3.1.6). Catalysed by ribose 5-phosphate isomerase A: M7W_273.
6) D-Ribose 5-phosphate + D-Xylulose 5-phosphate <=> Sedoheptulose 7-phosphate + D-Glyceraldehyde 3-phosphate. Sedoheptulose 7-phosphate + D-Glyceraldehyde 3-phosphate <=> D-Ribose 5-phosphate + D-Xylulose 5-phosphate (R01641, EC 2.2.1.1). Catalysed by transketolase: M7W_1819.
7) Sedoheptulose 7-phosphate + D-Glyceraldehyde 3-phosphate <=> D-Erythrose 4-phosphate + D-Fructose 6-phosphate. Reaction R08575. No gene is listed for this step.
8) D-Erythrose 4-phosphate + D-Xylulose 5-phosphate <=> D-Fructose 6-phosphate + D-Glyceraldehyde 3-phosphate. D-Fructose 6-phosphate + D-Glyceraldehyde 3-phosphate <=> D-Erythrose 4-phosphate + D-Xylulose 5-phosphate (R01067, EC 2.2.1.1). Catalysed by transketolase: M7W_1819.
9) D-Fructose 6-phosphate <=> alpha-D-Glucose 6-phosphate. alpha-D-Glucose 6-phosphate <=> D-Fructose 6-phosphate (R13199, EC 5.3.1.9). Catalysed by glucose-6-phosphate isomerase: M7W_1145.
10) alpha-D-Glucose 6-phosphate <=> beta-D-Glucose 6-phosphate (R02739, EC 5.3.1.9). Catalysed by glucose-6-phosphate isomerase: M7W_1145.

Reductive pentose phosphate cycle (Calvin cycle) (module M00165, partly present):
1) CO2 + D-Ribulose 1,5-bisphosphate <=> 3-Phospho-D-glycerate. Reaction R00024. No gene is listed for this step.
2) 3-Phospho-D-glycerate <=> 3-Phospho-D-glyceroyl phosphate. ATP + 3-Phospho-D-glycerate <=> ADP + 3-Phospho-D-glyceroyl phosphate (R01512, EC 2.7.2.3). Catalysed by phosphoglycerate kinase: M7W_935.
3) 3-Phospho-D-glyceroyl phosphate <=> D-Glyceraldehyde 3-phosphate. D-Glyceraldehyde 3-phosphate + Orthophosphate + NAD+ <=> 3-Phospho-D-glyceroyl phosphate + NADH + H+ (R01061, EC 1.2.1.12). Catalysed by glyceraldehyde 3-phosphate dehydrogenase (phosphorylating): M7W_1808, M7W_934.
4) D-Glyceraldehyde 3-phosphate <=> Glycerone phosphate (R01015, EC 5.3.1.1). Catalysed by triosephosphate isomerase (TIM): M7W_936.
5) D-Glyceraldehyde 3-phosphate + Glycerone phosphate <=> D-Fructose 1,6-bisphosphate. D-Fructose 1,6-bisphosphate <=> Glycerone phosphate + D-Glyceraldehyde 3-phosphate (R01068, EC 4.1.2.13). Catalysed by fructose-bisphosphate aldolase, class II: M7W_2171, M7W_2177, M7W_536.
6) D-Fructose 1,6-bisphosphate <=> D-Fructose 6-phosphate. D-Fructose 1,6-bisphosphate + H2O <=> D-Fructose 6-phosphate + Orthophosphate (R00762, EC 3.1.3.11). Catalysed by fructose-1,6-bisphosphatase III: M7W_906.
7) D-Fructose 6-phosphate + D-Glyceraldehyde 3-phosphate <=> D-Erythrose 4-phosphate + D-Xylulose 5-phosphate. Reaction R01067 (M7W_1819), as in step 8 of module M00004.
8) D-Erythrose 4-phosphate + Glycerone phosphate <=> Sedoheptulose 1,7-bisphosphate. Sedoheptulose 1,7-bisphosphate <=> Glycerone phosphate + D-Erythrose 4-phosphate (R01829, EC 4.1.2.13). Catalysed by fructose-bisphosphate aldolase, class II: M7W_2171, M7W_2177, M7W_536.
9) From the product of step 7: D-Erythrose 4-phosphate + D-Fructose 6-phosphate <=> Sedoheptulose 7-phosphate + D-Glyceraldehyde 3-phosphate. Reaction R08575. No gene is listed for this step.
10) From the product of step 8: Sedoheptulose 1,7-bisphosphate <=> Sedoheptulose 7-phosphate. Reaction R01845. No gene is listed for this step.
11) Sedoheptulose 7-phosphate + D-Glyceraldehyde 3-phosphate <=> D-Ribose 5-phosphate + D-Xylulose 5-phosphate. Reaction R01641 (M7W_1819), as in step 6 of module M00004.
12) D-Ribose 5-phosphate <=> D-Ribulose 5-phosphate. Reaction R01056 (M7W_273), as in step 5 of module M00004.
13) From the product of step 11: D-Xylulose 5-phosphate <=> D-Ribulose 5-phosphate. Reaction R01529 (M7W_1508, M7W_2573), as in step 4 of module M00004.
14) D-Ribulose 5-phosphate <=> D-Ribulose 1,5-bisphosphate. Reaction R01523. No gene is listed for this step.

Formaldehyde assimilation, ribulose monophosphate pathway (module M00345, partly present):
1) D-Ribulose 5-phosphate + Formaldehyde <=> D-arabino-Hex-3-ulose 6-phosphate. Reaction R05338. No gene is listed for this step.
2) D-arabino-Hex-3-ulose 6-phosphate <=> D-Fructose 6-phosphate (R05339, EC 5.3.1.27). Catalysed by 6-phospho-3-hexuloisomerase: M7W_1509.
3) D-Fructose 6-phosphate <=> D-Fructose 1,6-bisphosphate. ATP + D-Fructose 6-phosphate <=> ADP + D-Fructose 1,6-bisphosphate (R00756, EC 2.7.1.11). Catalysed by 6-phosphofructokinase 1: M7W_1476.
4) D-Fructose 1,6-bisphosphate <=> D-Glyceraldehyde 3-phosphate. Reaction R01068 (M7W_2171, M7W_2177, M7W_536), as in step 5 of module M00165.

Further reactions:
- Acetyl-CoA <=> Malonyl-CoA. ATP + Acetyl-CoA + HCO3- <=> ADP + Orthophosphate + Malonyl-CoA (R00742, EC 6.4.1.2). Catalysed by acetyl-CoA carboxylase, biotin carboxylase subunit: M7W_1451; acetyl-CoA carboxylase carboxyl transferase subunit alpha: M7W_1453; acetyl-CoA carboxylase carboxyl transferase subunit beta: M7W_1452; acetyl-CoA carboxylase biotin carboxyl carrier protein: M7W_1449.
- Propenoyl-CoA <=> Propanoyl-CoA. Propanoyl-CoA + NADP+ <=> Propenoyl-CoA + NADPH + H+ (R00919, EC 1.3.1.-). Catalysed by acrylyl-CoA reductase (NADPH): M7W_858.
- Catechol <=> 2-Hydroxymuconate semialdehyde. Catechol + Oxygen <=> 2-Hydroxymuconate semialdehyde (R00816, EC 1.13.11.2). Catalysed by catechol 2,3-dioxygenase: M7W_2338.
- 2-Hydroxymuconate <=> gamma-Oxalocrotonate (R03966, EC 5.3.2.6). Catalysed by 4-oxalocrotonate tautomerase: M7W_1466.
- Acetaldehyde <=> Acetyl-CoA. Acetaldehyde + CoA + NAD+ <=> Acetyl-CoA + NADH + H+ (R00228, EC 1.2.1.10). Catalysed by acetaldehyde dehydrogenase / alcohol dehydrogenase: M7W_427.
- 4-Methylcatechol <=> 2-Hydroxy-5-methyl-cis,cis-muconic semialdehyde. 4-Methylcatechol + Oxygen <=> 2-Hydroxy-5-methyl-cis,cis-muconic semialdehyde (R05295, EC 1.13.11.2). Catalysed by catechol 2,3-dioxygenase: M7W_2338.
- 2-Hydroxy-5-methyl-cis,cis-muconate <=> 2-Oxo-5-methyl-cis-muconate (R05389, EC 5.3.2.6). Catalysed by 4-oxalocrotonate tautomerase: M7W_1466.
- Acetyl-CoA <=> Pyruvate. 2 Reduced ferredoxin + Acetyl-CoA + CO2 + 2 H+ <=> 2 Oxidized ferredoxin + Pyruvate + CoA (R01196, EC 1.2.7.1). Catalysed by pyruvate-ferredoxin/flavodoxin oxidoreductase: M7W_1240.
- Acetyl-CoA <=> Pyruvate. Pyruvate + CoA + Oxidized flavodoxin <=> Acetyl-CoA + CO2 + Reduced flavodoxin (R10866, EC 1.2.8.1). Catalysed by pyruvate-ferredoxin/flavodoxin oxidoreductase: M7W_1240.
- Pyruvate <=> Oxaloacetate. ATP + Pyruvate + HCO3- <=> ADP + Orthophosphate + Oxaloacetate (R00344, EC 6.4.1.1). Catalysed by pyruvate carboxylase: M7W_1733.
- 2-Oxoglutarate <=> L-Glutamate. L-Glutamate + NADP+ + H2O <=> 2-Oxoglutarate + Ammonia + NADPH + H+ (R00248, EC 1.4.1.4). Catalysed by glutamate dehydrogenase (NADP+): M7W_1144.
- Glycine <=> L-Serine. 5,10-Methylenetetrahydrofolate + Glycine + H2O <=> Tetrahydrofolate + L-Serine (R00945, EC 2.1.2.1). Catalysed by glycine hydroxymethyltransferase: M7W_2313.
- D-Glycerate <=> 2-Phospho-D-glycerate. D-Glycerate + ATP <=> 2-Phospho-D-glycerate + ADP (R08572, EC 2.7.1.165). Catalysed by glycerate 2-kinase: M7W_1532, M7W_2670, M7W_817.
- 2-Phospho-D-glycerate <=> Phosphoenolpyruvate. 2-Phospho-D-glycerate <=> Phosphoenolpyruvate + H2O (R00658, EC 4.2.1.11). Catalysed by enolase 1/2/3: M7W_937.
- Formate + Tetrahydrofolate <=> 10-Formyltetrahydrofolate. Tetrahydrofolate + Formate + ATP <=> ADP + Orthophosphate + 10-Formyltetrahydrofolate (R00943, EC 6.3.4.3). Catalysed by formate--tetrahydrofolate ligase: M7W_1851.
- 10-Formyltetrahydrofolate <=> 5,10-Methenyltetrahydrofolate. 5,10-Methenyltetrahydrofolate + H2O <=> 10-Formyltetrahydrofolate + H+ (R01655, EC 3.5.4.9). Catalysed by methylenetetrahydrofolate dehydrogenase (NADP+) / methenyltetrahydrofolate cyclohydrolase: M7W_2121.
- 5,10-Methenyltetrahydrofolate <=> 5,10-Methylenetetrahydrofolate. 5,10-Methylenetetrahydrofolate + NADP+ <=> 5,10-Methenyltetrahydrofolate + NADPH (R01220, EC 1.5.1.5). Catalysed by methylenetetrahydrofolate dehydrogenase (NADP+) / methenyltetrahydrofolate cyclohydrolase: M7W_2121.
- L-Aspartate <=> 4-Phospho-L-aspartate. ATP + L-Aspartate <=> ADP + 4-Phospho-L-aspartate (R00480, EC 2.7.2.4). Catalysed by aspartate kinase: M7W_646.
- 4-Phospho-L-aspartate <=> L-Aspartate 4-semialdehyde. L-Aspartate 4-semialdehyde + Orthophosphate + NADP+ <=> 4-Phospho-L-aspartate + NADPH + H+ (R02291, EC 1.2.1.11). Catalysed by aspartate-semialdehyde dehydrogenase: M7W_645.
- Oxaloacetate <=> Phosphoenolpyruvate. ATP + Oxaloacetate <=> ADP + Phosphoenolpyruvate + CO2 (R00341, EC 4.1.1.49). Catalysed by phosphoenolpyruvate carboxykinase (ATP): M7W_668.
- Ethylene glycol <=> Glycolaldehyde. Ethylene glycol + NAD+ <=> Glycolaldehyde + NADH + H+ (R01781, EC 1.1.1.77). Catalysed by lactaldehyde reductase: M7W_438.
- Pyruvate <=> Phosphoenolpyruvate. ATP + Pyruvate <=> ADP + Phosphoenolpyruvate (R00200, EC 2.7.1.40). Catalysed by pyruvate kinase: M7W_1477.
- Phosphonoacetaldehyde <=> Acetaldehyde. Phosphonoacetaldehyde + H2O <=> Acetaldehyde + Orthophosphate (R00747, EC 3.11.1.1). Catalysed by phosphonoacetaldehyde hydrolase: M7W_1184.
- Pyruvate <=> Acetyl-CoA. Pyruvate + CoA + NAD+ <=> Acetyl-CoA + CO2 + NADH + H+ (R00209, EC 1.2.1.104). Catalysed by pyruvate dehydrogenase E1 component subunit alpha: M7W_1723; pyruvate dehydrogenase E1 component subunit beta: M7W_1724; dihydrolipoyl dehydrogenase: M7W_1726; pyruvate dehydrogenase E2 component (dihydrolipoyllysine-residue acetyltransferase): M7W_1725.
- 2-Oxoglutarate <=> Succinyl-CoA. 2-Oxoglutarate + CoA + NAD+ <=> Succinyl-CoA + CO2 + NADH + H+ (R08549, EC 1.2.1.105). Catalysed by dihydrolipoyl dehydrogenase: M7W_1726.
- 3-Phospho-D-glycerate <=> 3-Phosphonooxypyruvate. 3-Phospho-D-glycerate + NAD+ <=> 3-Phosphonooxypyruvate + NADH + H+ (R01513, EC 1.1.1.95). Catalysed by D-3-phosphoglycerate dehydrogenase / 2-oxoglutarate reductase: M7W_2350.
- Glycerone phosphate <=> Methylglyoxal. Glycerone phosphate <=> Methylglyoxal + Orthophosphate (R01016, EC 4.2.3.3). Catalysed by methylglyoxal synthase: M7W_2274.
- D-Fructose 6-phosphate <=> D-Erythrose 4-phosphate. D-Fructose 6-phosphate + Orthophosphate <=> Acetyl phosphate + D-Erythrose 4-phosphate + H2O (R00761, EC 4.1.2.22). Catalysed by xylulose-5-phosphate/fructose-6-phosphate phosphoketolase: M7W_1204.
- D-Ribose 5-phosphate <=> 5-Phospho-alpha-D-ribose 1-diphosphate. ATP + D-Ribose 5-phosphate <=> AMP + 5-Phospho-alpha-D-ribose 1-diphosphate (R01049, EC 2.7.6.1). Catalysed by ribose-phosphate pyrophosphokinase: M7W_2591, M7W_713.
- L-Serine <=> O-Acetyl-L-serine. L-Serine + Acetyl-CoA <=> O-Acetyl-L-serine + CoA (R00586, EC 2.3.1.30). Catalysed by serine O-acetyltransferase: M7W_2616.
- Hydrogen sulfide + O-Acetyl-L-serine <=> Acetate + L-Cysteine. O-Acetyl-L-serine + Hydrogen sulfide <=> L-Cysteine + Acetate (R00897, EC 2.5.1.47). Catalysed by cysteine synthase: M7W_1821, M7W_637.
- L-Serine <=> 5,10-Methylenetetrahydromethanopterin. L-Serine + 5,6,7,8-Tetrahydromethanopterin <=> 5,10-Methylenetetrahydromethanopterin + Glycine + H2O (R09099, EC 2.1.2.1). Catalysed by glycine hydroxymethyltransferase: M7W_2313.
- 2-Phospho-D-glycerate <=> 3-Phospho-D-glycerate (R01518, EC 5.4.2.11). Catalysed by 2,3-bisphosphoglycerate-dependent phosphoglycerate mutase: M7W_1291, M7W_271.
- alpha-D-Glucose 6-phosphate <=> beta-D-Fructose 6-phosphate (R02740, EC 5.3.1.9). Catalysed by glucose-6-phosphate isomerase: M7W_1145.
- 2,3-Dihydroxytoluene <=> 2-Hydroxy-6-keto-2,4-heptadienoate. 2,3-Dihydroxytoluene + Oxygen <=> 2-Hydroxy-6-keto-2,4-heptadienoate (R04089, EC 1.13.11.2). Catalysed by catechol 2,3-dioxygenase: M7W_2338.
- S-(Hydroxymethyl)glutathione <=> S-Formylglutathione. S-(Hydroxymethyl)glutathione + NAD+ <=> S-Formylglutathione + NADH + H+ (R06983, EC 1.1.1.284). Catalysed by S-(hydroxymethyl)glutathione dehydrogenase / alcohol dehydrogenase: M7W_507.
- D-Gluconic acid <=> 6-Phospho-D-gluconate. ATP + D-Gluconic acid <=> ADP + 6-Phospho-D-gluconate (R01737, EC 2.7.1.12). Catalysed by gluconokinase: M7W_2666.
- L-Aspartate 4-semialdehyde <=> (2S,4S)-4-Hydroxy-2,3,4,5-tetrahydrodipicolinate. L-Aspartate 4-semialdehyde + Pyruvate <=> (2S,4S)-4-Hydroxy-2,3,4,5-tetrahydrodipicolinate + H2O (R10147, EC 4.3.3.7). Catalysed by 4-hydroxy-tetrahydrodipicolinate synthase: M7W_642.
- Ammonia <=> L-Glutamine. ATP + L-Glutamate + Ammonia <=> ADP + Orthophosphate + L-Glutamine (R00253, EC 6.3.1.2). Catalysed by glutamine synthetase: M7W_2180.
- Acrylic acid <=> Acrylamide. Acrylic acid + Ammonia <=> Acrylamide + H2O (R05551, EC 3.5.1.4). Catalysed by amidase: M7W_1925.
- 3'-Phosphoadenylyl sulfate <=> Adenylyl sulfate. 3'-Phosphoadenylyl sulfate + H2O <=> Adenylyl sulfate + Orthophosphate (R00508, EC 3.1.3.7). Catalysed by bifunctional oligoribonuclease and PAP phosphatase NrnA: M7W_2249.
- Carbamoyl phosphate <=> Ammonia + CO2. ATP + Ammonia + HCO3- <=> ADP + Carbamoyl phosphate + H2O (R00150, EC 2.7.2.2). Catalysed by carbamate kinase: M7W_1182, M7W_2225.
- D-Glucose 1-phosphate <=> UDP-glucose. UTP + D-Glucose 1-phosphate <=> Diphosphate + UDP-glucose (R00289, EC 2.7.7.9). Catalysed by UTP--glucose-1-phosphate uridylyltransferase: M7W_2262, M7W_991.
- Ethanol <=> Acetaldehyde. Ethanol + NAD+ <=> Acetaldehyde + NADH + H+ (R00754, EC 1.1.1.1). Catalysed by S-(hydroxymethyl)glutathione dehydrogenase / alcohol dehydrogenase: M7W_507; acetaldehyde dehydrogenase / alcohol dehydrogenase: M7W_427.
- D-Fructose 1-phosphate <=> Glycerone phosphate. D-Fructose 1-phosphate <=> Glycerone phosphate + D-Glyceraldehyde (R02568, EC 4.1.2.13). Catalysed by fructose-bisphosphate aldolase, class II: M7W_2171, M7W_2177, M7W_536.
- alpha-D-Glucose <=> beta-D-Glucose (R01602, EC 5.1.3.3). Catalysed by aldose 1-epimerase: M7W_581, M7W_611, M7W_655.
- beta-D-Glucose <=> D-Glucono-1,5-lactone. beta-D-Glucose + NAD+ <=> D-Glucono-1,5-lactone + NADH + H+ (R01520, EC 1.1.1.47). Catalysed by glucose 1-dehydrogenase: M7W_1207.
- beta-D-Glucose <=> D-Glucono-1,5-lactone. beta-D-Glucose + NADP+ <=> D-Glucono-1,5-lactone + NADPH + H+ (R01521, EC 1.1.1.47). Catalysed by glucose 1-dehydrogenase: M7W_1207.
- beta-D-Glucose <=> beta-D-Glucose 6-phosphate. ATP + beta-D-Glucose <=> ADP + beta-D-Glucose 6-phosphate (R01600, EC 2.7.1.2). Catalysed by glucokinase: M7W_1168.
- alpha-D-Glucose <=> alpha-D-Glucose 6-phosphate. ATP + alpha-D-Glucose <=> ADP + alpha-D-Glucose 6-phosphate (R01786, EC 2.7.1.2). Catalysed by glucokinase: M7W_1168.
- D-Glucose 1-phosphate <=> alpha-D-Glucose 6-phosphate (R00959, EC 5.4.2.2). Catalysed by phosphoglucomutase: M7W_1009.
- Butanal <=> Butanoyl-CoA. Butanal + CoA + NAD+ <=> Butanoyl-CoA + NADH + H+ (R01172, EC 1.2.1.10). Catalysed by acetaldehyde dehydrogenase / alcohol dehydrogenase: M7W_427.
- Benzoyl phosphate <=> Benzoate. Benzoyl phosphate + H2O <=> Benzoate + Orthophosphate (R01421, EC 3.6.1.7). Catalysed by acylphosphatase: M7W_1044.
- D-Glucuronate <=> D-Fructuronate (R01482, EC 5.3.1.12). Catalysed by glucuronate isomerase: M7W_2506.
- Pectin <=> Pectate. Pectin + n H2O <=> n Methanol + Pectate (R02362, EC 3.1.1.11). Catalysed by pectinesterase: M7W_2494.
- L-Rhamnose <=> L-Rhamnulose (R02437, EC 5.3.1.14). Catalysed by L-rhamnose isomerase: M7W_435.
- L-Rhamnulose <=> L-Rhamnulose 1-phosphate. ATP + L-Rhamnulose <=> ADP + L-Rhamnulose 1-phosphate (R03014, EC 2.7.1.5). Catalysed by rhamnulokinase: M7W_434.
- L-Rhamnulose 1-phosphate <=> (S)-Lactaldehyde + Glycerone phosphate. L-Rhamnulose 1-phosphate <=> Glycerone phosphate + (S)-Lactaldehyde (R02263, EC 4.1.2.19). Catalysed by rhamnulose-1-phosphate aldolase: M7W_436.
- (S)-Lactate <=> Pyruvate. (S)-Lactate + NAD+ <=> Pyruvate + NADH + H+ (R00703, EC 1.1.1.27). Catalysed by L-lactate dehydrogenase: M7W_1881, M7W_2564.
- (S)-Lactate <=> (S)-Malate. (S)-Malate <=> (S)-Lactate + CO2 (R11074, EC 4.1.1.101). Catalysed by malolactic enzyme: M7W_884.
- D-Mannonate <=> D-Fructuronate. D-Mannonate + NAD+ <=> D-Fructuronate + NADH + H+ (R02454, EC 1.1.1.57). Catalysed by fructuronate reductase: M7W_1942.
- N-Succinyl-LL-2,6-diaminoheptanedioate <=> LL-2,6-Diaminoheptanedioate. N-Succinyl-LL-2,6-diaminoheptanedioate + H2O <=> Succinate + LL-2,6-Diaminoheptanedioate (R02734, EC 3.5.1.18). Catalysed by succinyl-diaminopimelate desuccinylase: M7W_1608, M7W_938.
- LL-2,6-Diaminoheptanedioate <=> meso-2,6-Diaminoheptanedioate (R02735, EC 5.1.1.7). Catalysed by diaminopimelate epimerase: M7W_641.
- meso-2,6-Diaminoheptanedioate <=> L-Lysine. meso-2,6-Diaminoheptanedioate <=> L-Lysine + CO2 (R00451, EC 4.1.1.20). Catalysed by diaminopimelate decarboxylase: M7W_640.
- L-Fuculose 1-phosphate <=> (S)-Lactaldehyde + Glycerone phosphate. L-Fuculose 1-phosphate <=> Glycerone phosphate + (S)-Lactaldehyde (R02262, EC 4.1.2.17). Catalysed by L-fuculose-phosphate aldolase: M7W_1562.
- D-Fructose <=> D-Fructose 1-phosphate. Protein N(pi)-phospho-L-histidine + D-Fructose <=> Protein histidine + D-Fructose 1-phosphate (R03232, EC 2.7.1.202). Catalysed by fructose PTS system EIIA component: M7W_2173; fructose PTS system EIIBC or EIIC component: M7W_1041, M7W_1257, M7W_2172.
- 2-Carboxy-2,5-dihydro-5-oxofuran-2-acetate <=> 2-Oxo-2,3-dihydrofuran-5-acetate. 2-Carboxy-2,5-dihydro-5-oxofuran-2-acetate <=> 2-Oxo-2,3-dihydrofuran-5-acetate + CO2 (R03470, EC 4.1.1.44). Catalysed by 4-carboxymuconolactone decarboxylase: M7W_1151.
- 2-Aminoethylphosphonate <=> Phosphonoacetaldehyde. 2-Aminoethylphosphonate + Pyruvate <=> Phosphonoacetaldehyde + L-Alanine (R04152, EC 2.6.1.37). Catalysed by 2-aminoethylphosphonate-pyruvate transaminase: M7W_1185.
- 2,3,4,5-Tetrahydrodipicolinate <=> (2S,4S)-4-Hydroxy-2,3,4,5-tetrahydrodipicolinate. 2,3,4,5-Tetrahydrodipicolinate + NAD+ + H2O <=> (2S,4S)-4-Hydroxy-2,3,4,5-tetrahydrodipicolinate + NADH + H+ (R04198, EC 1.17.1.8). Catalysed by 4-hydroxy-tetrahydrodipicolinate reductase: M7W_643.
- 2,3,4,5-Tetrahydrodipicolinate <=> (2S,4S)-4-Hydroxy-2,3,4,5-tetrahydrodipicolinate. 2,3,4,5-Tetrahydrodipicolinate + NADP+ + H2O <=> (2S,4S)-4-Hydroxy-2,3,4,5-tetrahydrodipicolinate + NADPH + H+ (R04199, EC 1.17.1.8). Catalysed by 4-hydroxy-tetrahydrodipicolinate reductase: M7W_643.
- 3-Sulfocatechol <=> 2-Hydroxymuconate. 3-Sulfocatechol + Oxygen + H2O <=> 2-Hydroxymuconate + Sulfite (R07795, EC 1.13.11.2). Catalysed by catechol 2,3-dioxygenase: M7W_2338.
- Chloroacetic acid <=> Glycolate. Chloroacetic acid + H2O <=> Glycolate + Hydrochloric acid (R05287, EC 3.8.1.2). Catalysed by 2-haloacid dehalogenase: M7W_393.
- trans-3-Chloro-2-propene-1-ol <=> trans-3-Chloroallyl aldehyde. trans-3-Chloro-2-propene-1-ol + NAD+ <=> trans-3-Chloroallyl aldehyde + NADH + H+ (R05233, EC 1.1.1.1). Catalysed by S-(hydroxymethyl)glutathione dehydrogenase / alcohol dehydrogenase: M7W_507; acetaldehyde dehydrogenase / alcohol dehydrogenase: M7W_427.
- cis-3-Chloro-2-propene-1-ol <=> cis-3-Chloroallyl aldehyde. cis-3-Chloro-2-propene-1-ol + NAD+ <=> cis-3-Chloroallyl aldehyde + NADH + H+ (R05234, EC 1.1.1.1). Catalysed by S-(hydroxymethyl)glutathione dehydrogenase / alcohol dehydrogenase: M7W_507; acetaldehyde dehydrogenase / alcohol dehydrogenase: M7W_427.
- 3-Vinylcatechol <=> 2-Hydroxy-6-oxoocta-2,4,7-trienoate. 3-Vinylcatechol + Oxygen <=> 2-Hydroxy-6-oxoocta-2,4,7-trienoate (R05404, EC 1.13.11.2). Catalysed by catechol 2,3-dioxygenase: M7W_2338.
- 4-Chlorocatechol <=> 5-Chloro-2-hydroxymuconic semialdehyde. 4-Chlorocatechol + Oxygen <=> 5-Chloro-2-hydroxymuconic semialdehyde (R05406, EC 1.13.11.2). Catalysed by catechol 2,3-dioxygenase: M7W_2338.
- D-Mannonate <=> 2-Dehydro-3-deoxy-D-gluconate. D-Mannonate <=> 2-Dehydro-3-deoxy-D-gluconate + H2O (R05606, EC 4.2.1.8). Catalysed by mannonate dehydratase: M7W_1941, M7W_1992.
- 1-Hydroxymethylnaphthalene <=> 1-Naphthaldehyde. 1-Hydroxymethylnaphthalene + NAD+ <=> 1-Naphthaldehyde + NADH + H+ (R06917, EC 1.1.1.1). Catalysed by S-(hydroxymethyl)glutathione dehydrogenase / alcohol dehydrogenase: M7W_507; acetaldehyde dehydrogenase / alcohol dehydrogenase: M7W_427.
- (2-Naphthyl)methanol <=> 2-Naphthaldehyde. (2-Naphthyl)methanol + NAD+ <=> 2-Naphthaldehyde + NADH + H+ (R06927, EC 1.1.1.1). Catalysed by S-(hydroxymethyl)glutathione dehydrogenase / alcohol dehydrogenase: M7W_507; acetaldehyde dehydrogenase / alcohol dehydrogenase: M7W_427.
- 2-Phenylacetamide <=> Phenylacetic acid. 2-Phenylacetamide + H2O <=> Phenylacetic acid + Ammonia (R02540, EC 3.5.1.4). Catalysed by amidase: M7W_1925.
- Benzamide <=> Benzoate. Benzamide + H2O <=> Benzoate + Ammonia (R05590, EC 3.5.1.4). Catalysed by amidase: M7W_1925.
- Gallate <=> 1,2,3-Trihydroxybenzene. Gallate <=> 1,2,3-Trihydroxybenzene + CO2 (R03247, EC 4.1.1.59). Catalysed by gallate decarboxylase subunit D: M7W_595.
- 2-Amino-2-deoxy-D-gluconate <=> D-Glucosaminate-6-phosphate. 2-Amino-2-deoxy-D-gluconate + Protein N(pi)-phospho-L-histidine <=> D-Glucosaminate-6-phosphate + Protein histidine (R10407, EC 2.7.1.203). Catalysed by D-glucosaminate PTS system EIIC component: M7W_1997; D-glucosaminate PTS system EIID component: M7W_1996.

Other genes on the map:
- M7W_442: 4-deoxy-L-threo-5-hexosulose-uronate ketol-isomerase [K01815; EC 5.3.1.17]

Modules complete in this genome:
- Pentose phosphate pathway, oxidative phase, glucose-6P => ribulose-5P (M00006)
- Ascorbate degradation, ascorbate => D-xylulose-5P (M00550)
- Galacturonate degradation, bacteria, galacturonate => pyruvate + glyceraldehyde-3P (M00631)
- Phosphate acetyltransferase-acetate kinase pathway, acetyl-CoA => acetate (M00579)
